# Cardiolipin Biosynthesis CL(a-13:0/i-13:0/i-13:0/18:2(9Z,11Z))[rac] (PW387090)

Organism: Homo sapiens
Category: Metabolic

## Description
Cardiolipin (CL) is an important component of the inner mitochondrial membrane where it constitutes about 20% of the total lipid composition. It is essential for the optimal function of numerous enzymes that are involved in mitochondrial energy metabolism (Wikipedia). Cardiolipin biosynthesis occurs mainly in the mitochondria, but there also exists an alternative synthesis route for CDP-diacylglycerol that takes place in the endoplasmic reticulum. This second route may supplement this pathway. All membrane-localized enzymes are coloured dark green in the image. First, dihydroxyacetone phosphate (or glycerone phosphate) from glycolysis is used by the cytosolic enzyme glycerol-3-phosphate dehydrogenase [NAD(+)] to synthesize sn-glycerol 3-phosphate. Second, the mitochondrial outer membrane enzyme glycerol-3-phosphate acyltransferase esterifies an acyl-group to the sn-1 position of sn-glycerol 3-phosphate to form 1-acyl-sn-glycerol 3-phosphate (lysophosphatidic acid or LPA). Third, the enzyme 1-acyl-sn-glycerol-3-phosphate acyltransferase converts LPA into phosphatidic acid (PA or 1,2-diacyl-sn-glycerol 3-phosphate) by esterifying an acyl-group to the sn-2 position of the glycerol backbone. PA is then transferred to the inner mitochondrial membrane to continue cardiolipin synthesis. Fourth, magnesium-dependent phosphatidate cytidylyltransferase catalyzes the conversion of PA into CDP-diacylglycerol. Fifth, CDP-diacylglycerol--glycerol-3-phosphate 3-phosphatidyltransferase synthesizes phosphatidylglycerophosphate (PGP). Sixth, phosphatidylglycerophosphatase and protein-tyrosine phosphatase dephosphorylates PGP to form phosphatidylglycerol (PG). Last, cardiolipin synthase catalyzes the synthesis of cardiolipin by transferring a phosphatidyl group from a second CDP-diacylglycerol to PG. It requires a divalent metal cation cofactor.

## Reactions among these elements
1. Dihydroxyacetone phosphate + NADH => Glycerol 3-phosphate + NAD; catalyst: Glycerol-3-phosphate dehydrogenase [NAD(+)], cytoplasmic (GPD1)
2. Anteisotridecanoyl-CoA + Glycerol 3-phosphate => Coenzyme A + LysoPA(a-13:0/0:0); catalyst: Glycerol-3-phosphate acyltransferase (GPAM)
3. LysoPA(a-13:0/0:0) + Isotridecanoyl-CoA => PA(a-13:0/i-13:0) + Coenzyme A; catalyst: 1-Acyl-sn-glycerol-3-phosphate acyltransferase epsilon (AGPAT5)
4. Cytidine triphosphate + PA(a-13:0/i-13:0) => Pyrophosphate + CDP-DG(a-13:0/i-13:0); catalyst: Phosphatidate cytidylyltransferase 2 (CDS2)
5. CDP-DG(a-13:0/i-13:0) + Glycerol 3-phosphate => PGP(a-13:0/i-13:0) + Cytidine monophosphate; catalyst: CDP-diacylglycerol--glycerol-3-phosphate 3-phosphatidyltransferase, mitochondrial (PGS1)

## Proteins
Glycerol-3-phosphate dehydrogenase [NAD(+)], cytoplasmic (GPD1, P21695); 1-Acyl-sn-glycerol-3-phosphate acyltransferase epsilon (AGPAT5, Q9NUQ2); Phosphatidate cytidylyltransferase 2 (CDS2, O95674); CDP-diacylglycerol--glycerol-3-phosphate 3-phosphatidyltransferase, mitochondrial (PGS1, Q32NB8); Phosphatidylglycerophosphatase and protein-tyrosine phosphatase 1 (PTPMT1, Q8WUK0); Cardiolipin synthase (CRLS1, Q9UJA2); Glycerol-3-phosphate acyltransferase

## Genes in the diagram
GPAM

## Metabolites
Anteisotridecanoyl-CoA; CDP-DG(a-13:0/i-13:0); CDP-DG(i-13:0/18:2(9Z,11Z)); Coenzyme A; Cytidine monophosphate; Cytidine triphosphate; Dihydroxyacetone phosphate; Glycerol 3-phosphate; Hydrogen Ion; Isotridecanoyl-CoA; LysoPA(a-13:0/0:0); NAD; NADH; PA(a-13:0/i-13:0); PG(16:0/16:0); PGP(a-13:0/i-13:0); Phosphate; Pyrophosphate; Water

## References
PMID 16678169, PMID 21173190, PMID 22409430, PMID 16460752